2-Oxocarboxylic acid metabolism - Methanocella arvoryzae
KEGG pathway rci01210
Organism: Methanocella arvoryzae (Prokaryotes > Archaea > Methanobacteriota > Methanocella)
The steps and any description are KEGG's general ones. This genome's genes are matched to them by orthology.
Class: Pathway map

2-Oxocarboxylic acids, also called 2-oxo acids and alpha-keto acids, are the most elementary set of metabolites that includes pyruvate (2-oxopropanoate), 2-oxobutanoate, oxaloacetate (2-oxosuccinate) and 2-oxoglutarate. This diagram illustrates the architecture of chain extension and modification reaction modules for 2-oxocarboxylic acids. The chain extension module RM001 is a tricarboxylic pathway where acetyl-CoA derived carbon is used to extend the chain length by one. The chain modification modules RM002 (including RM032) and RM033, together with a reductive amination step (RC00006 or RC00036), generate basic and branched-chain amino acids, respectively. The modification module RM030 is used in the biosynthesis of glucosinolates, a class of plant secondary metabolites, for conversion to oxime followed by addition of thio-glucose moiety. Furthermore, the chain extension from 2-oxoadipate to 2-oxosuberate is followed by coenzyme B biosynthesis in methonogenic archaea.

[2-Oxocarboxylic acid chain extension, 2-oxoglutarate => 2-oxoadipate => 2-oxopimelate => 2-oxosuberate (module M00608, complete in this genome)]
(1) 2-Oxoglutarate + Acetyl-CoA => (R)-2-Hydroxybutane-1,2,4-tricarboxylate. Acetyl-CoA + H2O + 2-Oxoglutarate <=> (R)-2-Hydroxybutane-1,2,4-tricarboxylate + CoA (R00271, EC 2.3.3.14). Catalysed by methanogen homocitrate synthase: leuA-4 (RCIX2647).
(2) (R)-2-Hydroxybutane-1,2,4-tricarboxylate => (Z)-But-1-ene-1,2,4-tricarboxylate. (R)-2-Hydroxybutane-1,2,4-tricarboxylate <=> (Z)-But-1-ene-1,2,4-tricarboxylate + H2O (R03444, EC 4.2.1.114). Catalysed by methanogen homoaconitase large subunit: leuC-2 (RCIX2646); methanogen homoaconitase small subunit: leuD-2 (RCIX2645).
(3) (Z)-But-1-ene-1,2,4-tricarboxylate => Homoisocitrate. Homoisocitrate <=> (Z)-But-1-ene-1,2,4-tricarboxylate + H2O (R04371, EC 4.2.1.114). Catalysed by methanogen homoaconitase large subunit: leuC-2; methanogen homoaconitase small subunit: leuD-2.
* Alternative to steps 2-3: (R)-2-Hydroxybutane-1,2,4-tricarboxylate <=> Homoisocitrate (R09720, EC 4.2.1.114). Catalysed by methanogen homoaconitase large subunit: leuC-2; methanogen homoaconitase small subunit: leuD-2.
(4) Homoisocitrate => 2-Oxoadipate. Homoisocitrate + NAD+ <=> 2-Oxoadipate + CO2 + NADH + H+ (R01934, EC 1.1.1.87). Catalysed by methanogen homoisocitrate dehydrogenase: leuB-2 (RCIX2644).
(5) 2-Oxoadipate + Acetyl-CoA => (R)-(Homo)2-citrate. 2-Oxoadipate + Acetyl-CoA + H2O <=> (R)-(Homo)2-citrate + CoA (R08331, EC 2.3.3.-). Catalysed by methanogen homocitrate synthase: leuA-4.
(6) (R)-(Homo)2-citrate => cis-(Homo)2-aconitate. (R)-(Homo)2-citrate <=> cis-(Homo)2-aconitate + H2O (R10392, EC 4.2.1.114). Catalysed by methanogen homoaconitase large subunit: leuC-2; methanogen homoaconitase small subunit: leuD-2.
(7) cis-(Homo)2-aconitate => (-)-threo-Iso(homo)2-citrate. cis-(Homo)2-aconitate + H2O <=> (-)-threo-Iso(homo)2-citrate (R10393, EC 4.2.1.114). Catalysed by methanogen homoaconitase large subunit: leuC-2; methanogen homoaconitase small subunit: leuD-2.
* Alternative to steps 6-7: (R)-(Homo)2-citrate <=> (-)-threo-Iso(homo)2-citrate (R10391, EC 4.2.1.114). Catalysed by methanogen homoaconitase large subunit: leuC-2; methanogen homoaconitase small subunit: leuD-2.
(8) (-)-threo-Iso(homo)2-citrate => 2-Oxopimelate. (-)-threo-Iso(homo)2-citrate + NAD+ <=> 2-Oxopimelate + CO2 + NADH + H+ (R08214, EC 1.1.1.-). Catalysed by methanogen homoisocitrate dehydrogenase: leuB-2.
(9) 2-Oxopimelate + Acetyl-CoA => (R)-(Homo)3-citrate. 2-Oxopimelate + Acetyl-CoA + H2O <=> (R)-(Homo)3-citrate + CoA (R08332, EC 2.3.3.-). Catalysed by methanogen homocitrate synthase: leuA-4.
(10) (R)-(Homo)3-citrate => cis-(Homo)3-aconitate. (R)-(Homo)3-citrate <=> cis-(Homo)3-aconitate + H2O (R10395, EC 4.2.1.114). Catalysed by methanogen homoaconitase large subunit: leuC-2; methanogen homoaconitase small subunit: leuD-2.
(11) cis-(Homo)3-aconitate => (-)-threo-Iso(homo)3-citrate. cis-(Homo)3-aconitate + H2O <=> (-)-threo-Iso(homo)3-citrate (R10396, EC 4.2.1.114). Catalysed by methanogen homoaconitase large subunit: leuC-2; methanogen homoaconitase small subunit: leuD-2.
* Alternative to steps 10-11: (R)-(Homo)3-citrate <=> (-)-threo-Iso(homo)3-citrate (R10394, EC 4.2.1.114). Catalysed by methanogen homoaconitase large subunit: leuC-2; methanogen homoaconitase small subunit: leuD-2.
(12) (-)-threo-Iso(homo)3-citrate => 2-Oxosuberate. (-)-threo-Iso(homo)3-citrate + NAD+ <=> 2-Oxosuberate + CO2 + NADH + H+ (R08215, EC 1.1.1.-). Catalysed by methanogen homoisocitrate dehydrogenase: leuB-2.

[Valine/isoleucine biosynthesis, pyruvate => valine / 2-oxobutanoate => isoleucine (module M00019, complete in this genome)]
(1) Pyruvate => (S)-2-Acetolactate. (S)-2-Acetolactate + CO2 <=> 2 Pyruvate (R00226, EC 2.2.1.6). Catalysed by acetolactate synthase I/II/III large subunit: ilvB (LRC534); acetolactate synthase I/III small subunit: ilvN (LRC533).
(2) (S)-2-Acetolactate <=> 3-Hydroxy-3-methyl-2-oxobutanoic acid (R05071, EC 1.1.1.86). Catalysed by ketol-acid reductoisomerase: ilvC (LRC519).
(3) 3-Hydroxy-3-methyl-2-oxobutanoic acid => (R)-2,3-Dihydroxy-3-methylbutanoate. (R)-2,3-Dihydroxy-3-methylbutanoate + NADP+ <=> 3-Hydroxy-3-methyl-2-oxobutanoic acid + NADPH + H+ (R04440, EC 1.1.1.86). Catalysed by ketol-acid reductoisomerase: ilvC.
* Alternative to steps 2-3: (S)-2-Acetolactate => (R)-2,3-Dihydroxy-3-methylbutanoate. (R)-2,3-Dihydroxy-3-methylbutanoate + NADP+ <=> (S)-2-Acetolactate + NADPH + H+ (R04439, EC 1.1.1.86). Catalysed by ketol-acid reductoisomerase: ilvC.
(4) (R)-2,3-Dihydroxy-3-methylbutanoate => 3-Methyl-2-oxobutanoic acid. (R)-2,3-Dihydroxy-3-methylbutanoate <=> 3-Methyl-2-oxobutanoic acid + H2O (R04441, EC 4.2.1.9). Catalysed by dihydroxy-acid dehydratase: ilvD-2 (RCIX1841), ilvD-1 (RCIX238).
(5) 3-Methyl-2-oxobutanoic acid <=> L-Valine. L-Valine + 2-Oxoglutarate <=> 3-Methyl-2-oxobutanoic acid + L-Glutamate (R01214, EC 2.6.1.42). Catalysed by branched-chain amino acid aminotransferase: ilvE (RCIX558).
(6) New starting compound: 2-Oxobutanoate => (S)-2-Aceto-2-hydroxybutanoate. Pyruvate + 2-Oxobutanoate <=> (S)-2-Aceto-2-hydroxybutanoate + CO2 (R08648, EC 2.2.1.6). Catalysed by acetolactate synthase I/II/III large subunit: ilvB; acetolactate synthase I/III small subunit: ilvN.
(7) (S)-2-Aceto-2-hydroxybutanoate <=> (R)-3-Hydroxy-3-methyl-2-oxopentanoate (R05069, EC 1.1.1.86). Catalysed by ketol-acid reductoisomerase: ilvC.
(8) (R)-3-Hydroxy-3-methyl-2-oxopentanoate => (R)-2,3-Dihydroxy-3-methylpentanoate. (R)-2,3-Dihydroxy-3-methylpentanoate + NADP+ <=> (R)-3-Hydroxy-3-methyl-2-oxopentanoate + NADPH + H+ (R05068, EC 1.1.1.86). Catalysed by ketol-acid reductoisomerase: ilvC.
(9) (R)-2,3-Dihydroxy-3-methylpentanoate => (S)-3-Methyl-2-oxopentanoic acid. (R)-2,3-Dihydroxy-3-methylpentanoate <=> (S)-3-Methyl-2-oxopentanoic acid + H2O (R05070, EC 4.2.1.9). Catalysed by dihydroxy-acid dehydratase: ilvD-2, ilvD-1.
(10) (S)-3-Methyl-2-oxopentanoic acid <=> L-Isoleucine. L-Isoleucine + 2-Oxoglutarate <=> (S)-3-Methyl-2-oxopentanoic acid + L-Glutamate (R02199, EC 2.6.1.42). Catalysed by branched-chain amino acid aminotransferase: ilvE.

[Ornithine biosynthesis, glutamate => ornithine (module M00028, complete in this genome)]
(1) L-Glutamate => N-Acetyl-L-glutamate. Acetyl-CoA + L-Glutamate <=> CoA + N-Acetyl-L-glutamate (R00259, EC 2.3.1.1). Catalysed by glutamate N-acetyltransferase / amino-acid N-acetyltransferase: argJ (LRC66).
(2) N-Acetyl-L-glutamate => N-Acetyl-L-glutamate 5-phosphate. ATP + N-Acetyl-L-glutamate <=> ADP + N-Acetyl-L-glutamate 5-phosphate (R02649, EC 2.7.2.8). Catalysed by acetylglutamate kinase: argB (RRC322).
(3) N-Acetyl-L-glutamate 5-phosphate => N-Acetyl-L-glutamate 5-semialdehyde. N-Acetyl-L-glutamate 5-semialdehyde + Orthophosphate + NADP+ <=> N-Acetyl-L-glutamate 5-phosphate + NADPH + H+ (R03443, EC 1.2.1.38). Catalysed by N-acetyl-gamma-glutamyl-phosphate reductase: argC (LRC63), argC (RCIX1777).
(4) N-Acetyl-L-glutamate 5-semialdehyde => N-Acetylornithine. N-Acetylornithine + 2-Oxoglutarate <=> N-Acetyl-L-glutamate 5-semialdehyde + L-Glutamate (R02283, EC 2.6.1.11). Catalysed by acetylornithine/N-succinyldiaminopimelate aminotransferase: argD (RCIX1575).
(5) N-Acetylornithine => L-Ornithine. N-Acetylornithine + H2O <=> Acetate + L-Ornithine (R00669, EC 3.5.1.16). Catalysed by acetylornithine deacetylase: argE (RCIX906). Alternatively: N-Acetylornithine + L-Glutamate <=> L-Ornithine + N-Acetyl-L-glutamate (R02282, EC 2.3.1.35). Catalysed by glutamate N-acetyltransferase / amino-acid N-acetyltransferase: argJ.

[Isoleucine biosynthesis, pyruvate => 2-oxobutanoate (module M00535, complete in this genome)]
(1) Pyruvate => (R)-2-Methylmalate. Acetyl-CoA + Pyruvate + H2O <=> (R)-2-Methylmalate + CoA (R07399, EC 2.3.3.21). Catalysed by (R)-citramalate synthase: leuA-1 (LRC535).
(2) (R)-2-Methylmalate => 2-Methylmaleate. (R)-2-Methylmalate <=> 2-Methylmaleate + H2O (R03896, EC 4.2.1.35). Catalysed by 3-isopropylmalate/(R)-2-methylmalate dehydratase large subunit: leuC-1 (RCIX990), leuC-3 (RRC265); 3-isopropylmalate/(R)-2-methylmalate dehydratase small subunit: leuD-1 (RCIX991), leuD-3 (RRC266).
(3) 2-Methylmaleate => D-erythro-3-Methylmalate. 2-Methylmaleate + H2O <=> D-erythro-3-Methylmalate (R03898, EC 4.2.1.35). Catalysed by 3-isopropylmalate/(R)-2-methylmalate dehydratase large subunit: leuC-1, leuC-3; 3-isopropylmalate/(R)-2-methylmalate dehydratase small subunit: leuD-1, leuD-3.
(4) D-erythro-3-Methylmalate => 2-Oxobutanoate. 2-Oxobutanoate + CO2 + NADH + H+ <=> D-erythro-3-Methylmalate + NAD+ (R00994, EC 1.1.1.85). Catalysed by 3-isopropylmalate dehydrogenase: leuB-1 (RCIX993).

[Leucine biosynthesis, 2-oxoisovalerate => 2-oxoisocaproate (module M00432, complete in this genome)]
(1) 3-Methyl-2-oxobutanoic acid + Acetyl-CoA => alpha-Isopropylmalate. alpha-Isopropylmalate + CoA <=> Acetyl-CoA + 3-Methyl-2-oxobutanoic acid + H2O (R01213, EC 2.3.3.13). Catalysed by 2-isopropylmalate synthase: leuA-2 (RCIX673).
(2) alpha-Isopropylmalate => (2R,3S)-3-Isopropylmalate. alpha-Isopropylmalate <=> 2-Isopropylmaleate + H2O (R03968, EC 4.2.1.33). Catalysed by 3-isopropylmalate/(R)-2-methylmalate dehydratase large subunit: leuC-1, leuC-3; 3-isopropylmalate/(R)-2-methylmalate dehydratase small subunit: leuD-1, leuD-3. Then: (2R,3S)-3-Isopropylmalate <=> 2-Isopropylmaleate + H2O (R04001, EC 4.2.1.33). Catalysed by 3-isopropylmalate/(R)-2-methylmalate dehydratase large subunit: leuC-1, leuC-3; 3-isopropylmalate/(R)-2-methylmalate dehydratase small subunit: leuD-1, leuD-3.
(3) (2R,3S)-3-Isopropylmalate => 4-Methyl-2-oxopentanoate. (2R,3S)-3-Isopropylmalate + NAD+ <=> (2S)-2-Isopropyl-3-oxosuccinate + NADH + H+ (R04426, EC 1.1.1.85). Catalysed by 3-isopropylmalate dehydrogenase: leuB-1. Then: 4-Methyl-2-oxopentanoate + CO2 <=> (2S)-2-Isopropyl-3-oxosuccinate (R01652). Non-enzymatic.

[Citrate cycle, first carbon oxidation, oxaloacetate => 2-oxoglutarate (module M00010, partly present)]
(1) Oxaloacetate + Acetyl-CoA => Citrate. Citrate + CoA <=> Acetyl-CoA + H2O + Oxaloacetate (R00351, EC 2.3.3.3). Catalysed by citrate (Re)-synthase: leuA-3 (RCIX1793).
(2) Citrate => Isocitrate. Reaction R01325 then R01900 or R01324. No gene is listed for this step.
(3) Isocitrate => 2-Oxoglutarate. Isocitrate + NAD+ <=> 2-Oxoglutarate + CO2 + NADH + H+ (R00709, EC 1.1.1.41). Catalysed by isocitrate dehydrogenase (NAD+): icd (RCIX1801).

[Further reactions]
* L-Aspartate => 4-Phospho-L-aspartate. ATP + L-Aspartate <=> ADP + 4-Phospho-L-aspartate (R00480, EC 2.7.2.4). Catalysed by aspartate kinase: lysC (RCIX1827).
* 4-Phospho-L-aspartate => L-Aspartate 4-semialdehyde. L-Aspartate 4-semialdehyde + Orthophosphate + NADP+ <=> 4-Phospho-L-aspartate + NADPH + H+ (R02291, EC 1.2.1.11). Catalysed by aspartate-semialdehyde dehydrogenase: asd (RCIX722).
* Links 2-Oxoglutarate + L-Phenylalanine and L-Glutamate + Phenylpyruvate. L-Phenylalanine + 2-Oxoglutarate <=> Phenylpyruvate + L-Glutamate (R00694, EC 2.6.1.1). Catalysed by aspartate aminotransferase: aat-1 (LRC221), aat-5 (RRC58).
* Links 2-Oxoglutarate + L-Tyrosine and L-Glutamate + 3-(4-Hydroxyphenyl)pyruvate. L-Tyrosine + 2-Oxoglutarate <=> 3-(4-Hydroxyphenyl)pyruvate + L-Glutamate (R00734, EC 2.6.1.1). Catalysed by aspartate aminotransferase: aat-1, aat-5.
* 2-Oxoglutarate => Succinyl-CoA. 2-Oxoglutarate + CoA + NAD+ <=> Succinyl-CoA + CO2 + NADH + H+ (R08549, EC 1.2.1.105). Catalysed by dihydrolipoyl dehydrogenase: pdhD (RRC122).
* Homoisocitrate => Oxaloglutarate. Homoisocitrate + NAD+ <=> Oxaloglutarate + NADH + H+ (R04862, EC 1.1.1.87). Catalysed by methanogen homoisocitrate dehydrogenase: leuB-2.
* Oxaloglutarate => 2-Oxoadipate. Oxaloglutarate <=> 2-Oxoadipate + CO2 (R01936, EC 1.1.1.87). Catalysed by methanogen homoisocitrate dehydrogenase: leuB-2.
* 2-Oxoadipate => Glutaryl-CoA. 2-Oxoadipate + CoA + NAD+ <=> Glutaryl-CoA + CO2 + NADH + H+ (R01933, EC 1.2.1.-). Catalysed by dihydrolipoyl dehydrogenase: pdhD.
* 2-Oxoadipate <=> L-2-Aminoadipate. L-2-Aminoadipate + 2-Oxoglutarate <=> 2-Oxoadipate + L-Glutamate (R01939, EC 2.6.1.39). Catalysed by 2-aminoadipate transaminase: RRC4.
* Pyruvate => Acetyl-CoA. Pyruvate + CoA + NAD+ <=> Acetyl-CoA + CO2 + NADH + H+ (R00209, EC 1.2.1.104). Catalysed by pyruvate dehydrogenase E1 component subunit alpha: pdhA (RRC128); pyruvate dehydrogenase E1 component subunit beta: pdhB (RRC126); dihydrolipoyl dehydrogenase: pdhD; pyruvate dehydrogenase E2 component (dihydrolipoyllysine-residue acetyltransferase): pdhC (RRC124).
* Pyruvate => Acetyl-CoA. 2 Reduced ferredoxin + Acetyl-CoA + CO2 + 2 H+ <=> 2 Oxidized ferredoxin + Pyruvate + CoA (R01196, EC 1.2.7.1). Catalysed by pyruvate ferredoxin oxidoreductase alpha subunit: porA-1 (RCIX489), porA-2 (RRC107); pyruvate ferredoxin oxidoreductase beta subunit: porB-1 (RCIX490), porB-2 (RRC106); pyruvate ferredoxin oxidoreductase delta subunit: porD-1 (RCIX488), porD-2 (RRC110); pyruvate ferredoxin oxidoreductase gamma subunit: porC-1 (RCIX486), porC-2 (RRC109).
* (S)-2-Acetolactate => (R)-Acetoin. (S)-2-Acetolactate <=> (R)-Acetoin + CO2 (R02948, EC 4.1.1.5). Catalysed by acetolactate decarboxylase: alsD (RCIX2494).
* 3-Methyl-2-oxobutanoic acid => 2-Methylpropanoyl-CoA. 3-Methyl-2-oxobutanoic acid + CoA + NAD+ <=> 2-Methylpropanoyl-CoA + CO2 + NADH + H+ (R01210, EC 1.2.1.25). Catalysed by dihydrolipoyl dehydrogenase: pdhD.
* 2-Oxobutanoate => Propanoyl-CoA. 2 Oxidized ferredoxin + 2-Oxobutanoate + CoA <=> 2 Reduced ferredoxin + Propanoyl-CoA + CO2 + 2 H+ (R01199, EC 1.2.7.1). Catalysed by pyruvate ferredoxin oxidoreductase alpha subunit: porA-1, porA-2; pyruvate ferredoxin oxidoreductase beta subunit: porB-1, porB-2; pyruvate ferredoxin oxidoreductase delta subunit: porD-1, porD-2; pyruvate ferredoxin oxidoreductase gamma subunit: porC-1, porC-2.
* 2-Oxobutanoate <=> (S)-2-Aminobutanoate. (S)-2-Aminobutanoate + 2-Oxoglutarate <=> 2-Oxobutanoate + L-Glutamate (R10991, EC 2.6.1.42). Catalysed by branched-chain amino acid aminotransferase: ilvE.
* (S)-3-Methyl-2-oxopentanoic acid => (S)-2-Methylbutanoyl-CoA. (S)-3-Methyl-2-oxopentanoic acid + CoA + NAD+ <=> (S)-2-Methylbutanoyl-CoA + CO2 + NADH + H+ (R03171, EC 1.2.1.25). Catalysed by dihydrolipoyl dehydrogenase: pdhD.
* Oxaloacetate <=> L-Aspartate. L-Aspartate + 2-Oxoglutarate <=> Oxaloacetate + L-Glutamate (R00355, EC 2.6.1.1). Catalysed by aspartate aminotransferase: aat-1, aat-5.
* alpha-Isopropylmalate => (2R,3S)-3-Isopropylmalate. (2R,3S)-3-Isopropylmalate <=> alpha-Isopropylmalate (R10170, EC 4.2.1.33). Catalysed by 3-isopropylmalate/(R)-2-methylmalate dehydratase large subunit: leuC-1, leuC-3; 3-isopropylmalate/(R)-2-methylmalate dehydratase small subunit: leuD-1, leuD-3.
* (2R,3S)-3-Isopropylmalate => 4-Methyl-2-oxopentanoate. (2R,3S)-3-Isopropylmalate + NAD+ <=> 4-Methyl-2-oxopentanoate + CO2 + NADH + H+ (R10052, EC 1.1.1.85). Catalysed by 3-isopropylmalate dehydrogenase: leuB-1.
* 4-Methyl-2-oxopentanoate <=> L-Leucine. L-Leucine + 2-Oxoglutarate <=> 4-Methyl-2-oxopentanoate + L-Glutamate (R01090, EC 2.6.1.42). Catalysed by branched-chain amino acid aminotransferase: ilvE.
* 4-Methyl-2-oxopentanoate => 3-Methylbutanoyl-CoA. 4-Methyl-2-oxopentanoate + CoA + NAD+ <=> 3-Methylbutanoyl-CoA + CO2 + NADH + H+ (R01651, EC 1.2.1.25). Catalysed by dihydrolipoyl dehydrogenase: pdhD.
* L-Alanine <=> Pyruvate. L-Alanine + Glyoxylate <=> Pyruvate + Glycine (R00369, EC 2.6.1.-). Catalysed by 2-aminoadipate transaminase: RRC4.
* 2-(2'-Methylthio)ethylmalic acid <=> 3-(2'-Methylthio)ethylmalic acid (R08620, EC 4.2.1.170). Catalysed by 3-isopropylmalate/(R)-2-methylmalate dehydratase large subunit: leuC-1, leuC-3.
* Links 2-Oxo-5-methylthiopentanoic acid and Homomethionine. 2-Oxo-5-methylthiopentanoic acid + L-Amino acid <=> Homomethionine + 2-Oxo acid (R08622, EC 2.6.1.-). Catalysed by branched-chain amino acid aminotransferase: ilvE.
* 2-(3'-Methylthio)propylmalic acid <=> 3-(3'-Methylthio)propylmalic acid (R08624, EC 4.2.1.170). Catalysed by 3-isopropylmalate/(R)-2-methylmalate dehydratase large subunit: leuC-1, leuC-3.
* Links 2-Oxo-6-methylthiohexanoic acid and Dihomomethionine. 2-Oxo-6-methylthiohexanoic acid + L-Amino acid <=> Dihomomethionine + 2-Oxo acid (R08626, EC 2.6.1.-). Catalysed by branched-chain amino acid aminotransferase: ilvE.
* 2-(4'-Methylthio)butylmalic acid <=> 3-(4'-Methylthio)butylmalic acid (R08628, EC 4.2.1.170). Catalysed by 3-isopropylmalate/(R)-2-methylmalate dehydratase large subunit: leuC-1, leuC-3.
* 2-(5'-Methylthio)pentylmalic acid <=> 3-(5'-Methylthio)pentylmalic acid (R08634, EC 4.2.1.170). Catalysed by 3-isopropylmalate/(R)-2-methylmalate dehydratase large subunit: leuC-1, leuC-3.
* 2-(6'-Methylthio)hexylmalic acid <=> 3-(6'-Methylthio)hexylmalic acid (R08641, EC 4.2.1.170). Catalysed by 3-isopropylmalate/(R)-2-methylmalate dehydratase large subunit: leuC-1, leuC-3.
* 2-(7'-Methylthio)heptylmalic acid <=> 3-(7'-Methylthio)heptylmalic acid (R08645, EC 4.2.1.170). Catalysed by 3-isopropylmalate/(R)-2-methylmalate dehydratase large subunit: leuC-1, leuC-3.

[Modules complete in this genome]
* Valine/isoleucine biosynthesis, pyruvate => valine / 2-oxobutanoate => isoleucine (M00019)
* Ornithine biosynthesis, glutamate => ornithine (M00028)
* Isoleucine biosynthesis, pyruvate => 2-oxobutanoate (M00535)
* 2-Oxocarboxylic acid chain extension, 2-oxoglutarate => 2-oxoadipate => 2-oxopimelate => 2-oxosuberate (M00608)
* Leucine biosynthesis, 2-oxoisovalerate => 2-oxoisocaproate (M00432)
* Pyruvate oxidation, pyruvate => acetyl-CoA (M00307)

[Related pathways]
* Citrate cycle (TCA cycle); Arginine biosynthesis; Alanine, aspartate and glutamate metabolism; Glycine, serine and threonine metabolism; Cysteine and methionine metabolism; Valine, leucine and isoleucine biosynthesis; Lysine biosynthesis; Lysine degradation; Pyruvate metabolism; Propanoate metabolism; Methane metabolism
